One subsystem of model_project_jg_please_work (BioSystemsUM/biomeneco), a genome-scale metabolic model of an organism or community that the file does not name: 12 reactions and 16 genes.

reaction | equation | compartment | EC | gene rule | PMID
Starch + n H2O <=> (n+1) Maltodoutin | H2O + Starch <-> Maltodoutin | inlasmic | 3.2.1.68 | WP_010871328.1 or WP_010872282.1 | -
H2O + UDP-glucose => 2 H+ + UMP + D-Glucose 1-phosphate | H2O + UDP-glucose -> D-Glucose 1-phosphate + UMP + 2 H+ | inlasmic | 3.6.1.9 | WP_010873046.1 | -
D-Glucose 1-phosphate <=> D-Glucose 6-phosphate | D-Glucose 1-phosphate <-> D-Glucose 6-phosphate | inlasmic | 5.4.2.2, 5.4.2.5 | WP_010874179.1 or WP_041426079.1 | -
ATP + D-Glucose <=> ADP + D-Glucose 6-phosphate | D-Glucose + ATP <-> ADP + D-Glucose 6-phosphate + H+ | inlasmic | 2.7.1.1, 2.7.1.2 | WP_010873839.1 or WP_010873261.1 | -
ATP + D-Glucose 1-phosphate => Diphosphate + ADP-glucose | D-Glucose 1-phosphate + ATP + H+ -> Diphosphate + ADP-glucose | inlasmic | 2.7.7.27 | WP_020861884.1 | -
CTP + D-Glucose 1-phosphate <=> Diphosphate + CDP-glucose | CTP + D-Glucose 1-phosphate + H+ <-> Diphosphate + CDP-glucose | inlasmic | 2.7.7.33 | WP_010871531.1 | -
ATP + D-Fructose <=> ADP + D-Fructose 6-phosphate | D-Fructose + ATP + H+ <-> ADP + D-Fructose 6-phosphate | inlasmic | 2.7.1.1, 2.7.1.4 | WP_010872191.1 | -
Cellodoutin <=> Cellobiose | Cellodoutin <-> Cellobiose | inlasmic | 3.2.1.91, 3.2.1.4 | WP_010873674.1 | -
Sucrose 6'-phosphate + H2O => Sucrose + Orthophosphate | Sucrose 6'-phosphate + H2O -> Orthophosphate + Sucrose | inlasmic | 3.1.3.24 | WP_010873040.1 | -
UDP-glucose + D-Fructose <=> UDP + Sucrose | D-Fructose + UDP-glucose <-> UDP + H+ + Sucrose | inlasmic | 2.4.1.13 | WP_010874006.1 | -
Starch + Orthophosphate => Amylose + D-Glucose 1-phosphate | Orthophosphate + Starch -> Amylose + D-Glucose 1-phosphate | inlasmic | 2.4.1.1 | WP_020861619.1 or WP_010872181.1 | -
Amylose + n D-Glucose => n Maltose | Amylose + D-Glucose -> Maltose | inlasmic | 2.4.1.25 | WP_010871430.1 | -

Subsystem: Starch and sucrose metabolism